Pyruvate metabolism in Roseburia intestinalis
Subsystem of Roseburia_intestinalis (ChildrenGutMicrobialGEMs), a genome-scale metabolic model of Roseburia intestinalis. It holds 7 reactions.

- Acetyl-CoA + Formate ⇌ CoA + Pyruvate in the cytosol. Acetyl-CoA:formate C-acetyltransferase (EC 2.3.1.54), no gene assigned.
- L-Lactate + 2 Cytochrome c3+ ⇌ 2 H+ + Pyruvate + 2 Cytochrome c2+ in the cytosol. (S)-Lactate:ferricytochrome-c 2-oxidoreductase (EC 1.1.2.3), no gene assigned.
- H+ + ATP + Phosphate + Pyruvate ⇌ PPi + Phosphoenolpyruvate + AMP in the cytosol. ATP:pyruvate,orthophosphate phosphotransferase (EC 2.7.9.1), no gene assigned.
- H2O + (R)-S-Lactoylglutathione → H+ + GSH + D-Lactate in the cytosol. S-(2-Hydroxyacyl)glutathione hydrolase (EC 3.1.2.6), no gene assigned.
- Acetylphosphate + H2O → 2 H+ + Acetate + Phosphate in the cytosol. Acetyl phosphate phosphohydrolase (EC 3.6.1.7), no gene assigned.
- H+ + Oxaloacetate → Pyruvate + CO2 in the cytosol. Oxaloacetate carboxy-lyase (EC 1.1.1.38), no gene assigned.
- NAD + L-Malate → NADH + Pyruvate + CO2 in the cytosol. (S)-Malate:NADP+ oxidoreductase(oxaloacetate-decarboxylating) (EC 1.1.1.38), no gene assigned.